Inorganic Ion Transport and Metabolism in Bacillus licheniformis DSM 13 = ATCC 14580
Subsystem of KBase model GCF_000011645.1, a genome-scale metabolic model of Bacillus licheniformis DSM 13 = ATCC 14580. It holds 11 reactions and 17 genes.
The model file names no subsystems; reactions are grouped by the subsystem or pathway that their identifiers have in BiGG, VMH, KEGG or MetaCyc, so a group may be only a fragment of its pathway.

1. nitrite transport in via proton symport, reversible (rxn05625_c0)
   H+ [extracellular space] + Nitrite [extracellular space] <=> H+ [cytosol] + Nitrite [cytosol]
   Genes: (TRNA_RS23310 and TRNA_RS31795) or TRNA_RS41845

2. Cadmium-translocating P-type ATPase (rxn05516_c0), EC 3.6.3.3, 3.6.3.46, 3.A.3.-.-
   H2O [cytosol] + ATP [cytosol] + Cd2+ [cytosol] => ADP [cytosol] + Phosphate [cytosol] + H+ [cytosol] + Cd2+ [extracellular space]
   Genes: TRNA_RS38930 and TRNA_RS29420 and TRNA_RS39005

3. FMNH2-dependent monooxygenase (sulfoacetate) (rxn08471_c0)
   O2 + FMNH2 + Sulfoacetate => H2O + Glyoxalate + FMN + H+ + Sulfite  (cytosol)
   Genes: TRNA_RS26180

4. iron (II) transport via ABC system (rxn05555_c0)
   H2O [cytosol] + ATP [cytosol] + Fe2+ [extracellular space] => ADP [cytosol] + Phosphate [cytosol] + H+ [cytosol] + Fe2+ [cytosol]
   Genes: TRNA_RS25315 and TRNA_RS42485

5. phosphate-transporting ATPase (rxn05145_c0), EC 3.6.3.27, 3.A.1.7.-, 7.3.2.1
   H2O [cytosol] + ATP [cytosol] + Phosphate [extracellular space] <=> ADP [cytosol] + 2 Phosphate [cytosol] + H+ [cytosol]
   Genes: TRNA_RS34740 and TRNA_RS34745 and TRNA_RS34750 and TRNA_RS34755 and TRNA_RS34735

6. zinc transport via ABC system (rxn05150_c0), EC 3.A.1.15.-, 7.2.2.s
   H2O [cytosol] + ATP [cytosol] + Zn2+ [extracellular space] => ADP [cytosol] + Phosphate [cytosol] + Zn2+ [cytosol] + H+ [cytosol]
   Genes: TRNA_RS34815 and TRNA_RS34810 and TRNA_RS37385

7. FMN-dependent monooxygenase (taurine) (rxn05737_c0), EC 1.14.14.5
   O2 + Taurine + FMNH2 => H2O + FMN + H+ + Sulfite + Aminoacetaldehyde  (cytosol)
   Genes: TRNA_RS26180

8. ATP phosphohydrolase (ferric-ion-transporting) (rxn05195_c0), EC 3.6.3.30, 7.2.2.e
   H2O [cytosol] + ATP [cytosol] + fe3 [extracellular space] => ADP [cytosol] + Phosphate [cytosol] + H+ [cytosol] + fe3 [cytosol]

9. Mercury (Hg+2) ABC transporter (rxn10343_c0)
   H2O [cytosol] + ATP [cytosol] + Hg2+ [cytosol] => ADP [cytosol] + Phosphate [cytosol] + H+ [cytosol] + Hg2+ [extracellular space]
   Genes: TRNA_RS38930 and TRNA_RS29420 and TRNA_RS39005

10. FMNH2-dependent monooxygenase (ethanesulfonate) (rxn08469_c0)
   O2 + FMNH2 + ethanesulfonate => H2O + FMN + H+ + Acetaldehyde + Sulfite  (cytosol)
   Genes: TRNA_RS26180

11. FMNH2-dependent monooxygenase (rxn08467_c0), EC 1.14.14.5
   O2 + FMNH2 + Isethionate => H2O + FMN + H+ + Sulfite + Glycolaldehyde  (cytosol)
   Genes: TRNA_RS26180